One subsystem of KBase model GCF_000022965.1, a genome-scale metabolic model of Bifidobacterium animalis subsp. lactis DSM 10140: 3 reactions and 3 genes.
The model file names no subsystems; reactions are grouped by the subsystem or pathway that their identifiers have in BiGG, VMH, KEGG or MetaCyc, so a group may be only a fragment of its pathway.

1. Sedoheptulose 1,7-bisphosphate D-glyceraldehyde-3-phosphate-lyase, EC 4.1.2.-, 4.1.2.13
   Sedoheptulose 1,7-bisphosphate ⇌ Glycerone-phosphate + D-Erythrose4-phosphate  (cytosol)
   Genes: fbaA

2. D-Fructose 6-phosphate:D-glyceraldehyde-3-phosphate glycolaldehyde transferase, EC 2.2.1.1
   D-fructose-6-phosphate + Glyceraldehyde3-phosphate ⇌ D-Xylulose5-phosphate + D-Erythrose4-phosphate  (cytosol)
   Genes: tkt

3. D-fructose-6-phosphate D-erythrose-4-phosphate-lyase (adding phosphate; acetyl-phosphate-forming), EC 4.1.2.22
   Phosphate + D-fructose-6-phosphate → H2O + Acetylphosphate + D-Erythrose4-phosphate  (cytosol)
   Genes: BALAT_RS04795

Genes: fbaA, BALAT_RS04795, tkt

Subsystem: Carbon fixation in photosynthetic organisms